Oxidative phosphorylation - Flagellimonas sp. HMM57
KEGG pathway flg00190
Organism: Flagellimonas sp. HMM57 (Prokaryotes > Bacteria > Bacteroidota > Flagellimonas)
The steps and any description are KEGG's general ones. This genome's genes are matched to them by orthology.
Class: Metabolism > Energy metabolism

## Reactions
- Succinate + Quinone => Fumarate + Hydroquinone. Quinone + Succinate <=> Hydroquinone + Fumarate (R02164, EC 1.3.5.1). Catalysed by succinate dehydrogenase flavoprotein subunit: LV716_01560, LV716_07055; succinate dehydrogenase iron-sulfur subunit: LV716_01565, LV716_07060; succinate dehydrogenase cytochrome b subunit: LV716_01555, LV716_07050.

## Other genes on the map
- LV716_00745: NAD(P)/FAD-dependent oxidoreductase [K03885; EC 1.6.5.9]
- cyoE (LV716_04025): heme o synthase [K02257; EC 2.5.1.141]
- LV716_04010: cytochrome

## Modules complete in this genome
- Cytochrome c oxidase, cbb3-type (M00156)
- Cytochrome c oxidase, prokaryotes (M00155)
- F-type ATPase, prokaryotes and chloroplasts (M00157)
